407148.6 (emmamglass/Bacterial_Pathogens_GENRE_Database): genome-scale metabolic model of Campylobacter jejuni subsp. jejuni 81116
File 407148.6.sbml in the GitHub repository emmamglass/Bacterial_Pathogens_GENRE_Database.

The model has 979 reactions, 1039 metabolites and 691 genes. Metabolites by compartment: cytosol 995, extracellular 44.
The model file names no subsystems; reactions are grouped by the subsystem or pathway that their identifiers have in BiGG, VMH, KEGG or MetaCyc, so a group may be only a fragment of its pathway.

Subsystems (reactions, genes):
- Reactions with no subsystem: 131, 119
- Purine metabolism: 73, 80
- Exchange and demand reactions: 45, 0
- Fatty acid biosynthesis: 41, 10
- Transport: 40, 0
- Pyrimidine metabolism: 39, 49
- Arginine and proline metabolism: 25, 20
- Aminoacyl-tRNA biosynthesis: 22, 27
- Porphyrin and chlorophyll metabolism: 21, 22
- Cysteine and methionine metabolism: 20, 19
- Lipopolysaccharide biosynthesis: 19, 22
- Amino sugar and nucleotide sugar metabolism: 19, 18
- Ubiquinone and other terpenoid-quinone biosynthesis: 19, 15
- Folate biosynthesis: 19, 16
- Glycolysis / Gluconeogenesis: 18, 21
- Phenylalanine, tyrosine and tryptophan biosynthesis: 18, 21
- Glycine, serine and threonine metabolism: 16, 20
- Glycerophospholipid metabolism: 16, 12
- Valine, leucine and isoleucine biosynthesis: 16, 9
- Alanine, aspartate and glutamate metabolism: 14, 17
- Pantothenate and CoA biosynthesis: 13, 11
- Terpenoid backbone biosynthesis: 12, 10
- Citrate cycle (TCA cycle): 11, 19
- Pentose phosphate pathway: 11, 17
- Histidine metabolism: 11, 12
- Lysine biosynthesis: 11, 12
- Nicotinate and nicotinamide metabolism: 11, 12
- Selenocompound metabolism: 10, 19
- Nitrogen metabolism: 10, 15
- Thiamine metabolism: 10, 11
- Valine, leucine and isoleucine degradation: 9, 2
- Riboflavin metabolism: 9, 7
- Vitamin B6 metabolism: 9, 6
- One carbon pool by folate: 9, 10
- Glutathione metabolism: 9, 6
- Pyruvate metabolism: 8, 9
- Propanoate metabolism: 8, 7
- Aminobenzoate degradation: 8, 8
- Biotin metabolism: 7, 7
- Peptidoglycan biosynthesis: 7, 12
- Phenylalanine metabolism: 6, 9
- Glucosinolate biosynthesis: 6, 1
- Glyoxylate and dicarboxylate metabolism: 6, 16
- Methane metabolism: 5, 5
- Sulfur metabolism: 5, 11
- Glycerolipid metabolism: 5, 7
- Starch and sucrose metabolism: 5, 6
- Streptomycin biosynthesis: 5, 5
- Inositol phosphate metabolism: 5, 2
- Chlorocyclohexane and chlorobenzene degradation: 5, 1
- Fructose and mannose metabolism: 4, 6
- Nitrotoluene degradation: 4, 6
- Tryptophan metabolism: 4, 6
- Galactose metabolism: 3, 4
- dTDP-3-acetamido-alpha-D-fucose biosynthesis: 3, 3
- D-Glutamine and D-glutamate metabolism: 3, 3
- D-Alanine metabolism: 3, 4
- Benzoate degradation: 3, 5
- Drug metabolism - cytochrome P450: 3, 2
- Taurine and hypotaurine metabolism: 3, 3
- Cyanoamino acid metabolism: 3, 2
- molybdenum cofactor biosynthesis: 2, 7
- beta-Alanine metabolism: 2, 3
- Chloroalkane and chloroalkene degradation: 2, 4
- Phosphonate and phosphinate metabolism: 2, 3
- Ether lipid metabolism: 2, 1
- alpha-Linolenic acid metabolism: 2, 1
- Phenylpropanoid biosynthesis: 2, 1
- Styrene degradation: 2, 3
- Fatty Acid Degradation: 2, 3
- Drug metabolism - other enzymes: 2, 3
- Carbon fixation in photosynthetic organisms: 2, 2
- Naphthalene degradation: 2, 2
- Tyrosine metabolism: 2, 3
- Ascorbate and aldarate metabolism: 2, 2
- Fluorobenzoate degradation: 2, 1
- Toluene degradation: 2, 1
- phosphatidylcholine biosynthesis VI: 2, 0
- Butirosin and neomycin biosynthesis: 1, 1
- beta-alanine biosynthesis II: 1, 1
- Kdo transfer to lipid IVA III (Chlamydia): 1, 3
- Arachidonic acid metabolism: 1, 1
- Linoleic acid metabolism: 1, 1
- Xylene degradation: 1, 2
- Zeatin biosynthesis: 1, 1
- Biosynthesis of unsaturated fatty acids: 1, 2
- Biosynthesis of ansamycins: 1, 1
- Steroid degradation: 1, 1
- S-methyl-5'-thioadenosine degradation III: 1, 1
- Metabolism of xenobiotics by cytochrome P450: 1, 2
- Retinol metabolism: 1, 2
- cyanate degradation: 1, 1
- superpathway of (Kdo)2-lipid A biosynthesis: 1, 1
- C5-Branched dibasic acid metabolism: 1, 2
- Polyketide sugar unit biosynthesis: 1, 1
- superpathway of seleno-compound metabolism: 1, 1
- Penicillin and cephalosporin biosynthesis: 1, 1
- Pentose and glucuronate interconversions: 1, 1
- Caprolactam degradation: 1, 1
- base-degraded thiamine salvage: 1, 1
- L-lysine biosynthesis I: 1, 0
- hydrogen sulfide biosynthesis II (mammalian): 1, 0
- superpathway of fatty acid biosynthesis initiation (E. coli): 1, 0
- nitrogen fixation II (flavodoxin): 1, 0
- nitrogen fixation I (ferredoxin): 1, 0
- superpathway of L-arginine, putrescine, and 4-aminobutanoate degradation: 1, 0
- lovastatin biosynthesis: 1, 0
- Steroid biosynthesis: 1, 0
- indolmycin biosynthesis: 1, 0
- histamine degradation: 1, 0

Biomass reaction Biomass Reaction: 0.4 Protein biosynthesis + 0.15 RNA transcription + 0.05 DNA replication + 0.05 Lipid + 0.2 Cofactor Pool + 20 H2O + 20 ATP => Biomass + 20 ADP + 20 Phosphate